One subsystem of Path2Models BMID000000141017, a genome-scale metabolic model of Xylella fastidiosa (strain M23): 20 reactions and 20 genes.
The model assigns no subsystems; reactions are grouped by the KEGG pathway of their KEGG reaction, so a group may be only a fragment of its pathway. Arrows are two-way because the pipeline did not curate directions.

1. L-aspartate:oxygen oxidoreductase, EC 1.4.3.16
   H(+) + hydrogen peroxide + Iminoaspartate <-> dioxygen + L-aspartate(1-)  (intracellular)
   Genes: XfasM23_0921 or MetaCyc_GJJI_951_MONOMER

2. L-aspartate:NADP+ oxidoreductase (deaminating), EC 1.4.1.21
   H(+) + H(+) + Iminoaspartate + NADPH <-> L-aspartate(1-) + NADP(+)  (intracellular)
   Genes: XfasM23_0921

3. L-aspartate:NAD+ oxidoreductase (deaminating), EC 1.4.1.21
   H(+) + H(+) + NADH(2-) + Iminoaspartate <-> L-aspartate(1-) + NAD(+)  (intracellular)
   Genes: XfasM23_0921

4. Deamido-NAD+:L-glutamine amido-ligase (AMP-forming), EC 6.3.1.5, 6.3.5.1
   H2O + ATP + deamido-NAD(2-) + L-glutamine zwitterion <-> H(+) + diphosphate(3-) + AMP + NAD(+) + L-glutamate  (intracellular)
   Genes: XfasM23_0887 or MetaCyc_GJJI_917_MONOMER

5. ATP:nicotinamide-nucleotide adenylyltransferase, EC 2.7.7.1, 2.7.7.18
   H(+) + ATP + beta-nicotinamide D-ribonucleotide <-> diphosphate(3-) + NAD(+)  (intracellular)
   Genes: XfasM23_1312

6. ATP:NAD+ 2'-phosphotransferase, EC 2.7.1.23
   H(+) + NADP(+) + ADP <-> ATP + NAD(+)  (intracellular)
   Genes: XfasM23_0830 or MetaCyc_GJJI_859_MONOMER

7. deamido-NAD+:ammonia ligase (AMP-forming), EC 6.3.1.5, 6.3.5.1
   H(+) + diphosphate(3-) + AMP + NAD(+) <-> NH4(+) + ATP + deamido-NAD(2-)  (intracellular)
   Genes: XfasM23_0887 or MetaCyc_GJJI_917_MONOMER

8. ATP:nicotinamide-nucleotide adenylyltransferase, EC 2.7.7.1, 2.7.7.18
   H(+) + nicotinate beta-D-ribonucleotide + ATP <-> diphosphate(3-) + deamido-NAD(2-)  (intracellular)
   Genes: XfasM23_1312 or MetaCyc_GJJI_1346_MONOMER

9. Nicotinate-nucleotide:pyrophosphate phosphoribosyltransferase (carboxylating), EC 2.4.2.19
   2 H(+) + 5-phosphoribosyl diphosphate + quinolinate(2-) <-> diphosphate(3-) + CO(2) + nicotinate beta-D-ribonucleotide  (intracellular)
   Genes: XfasM23_0920 or MetaCyc_GJJI_950_MONOMER

10. Nicotinate D-ribonucleotide phosphohydrolase, EC 3.1.3.5
   nicotinate beta-D-ribonucleotide + H2O <-> beta-D-ribosylnicotinate + phosphate  (intracellular)
   Genes: XfasM23_0831 or XfasM23_1918

11. Nicotinate D-ribonucleotide:diphosphate phosphoribosyltransferase, EC 2.4.2.11
   H(+) + nicotinate + 5-phosphoribosyl diphosphate <-> diphosphate(3-) + nicotinate beta-D-ribonucleotide  (intracellular)
   Genes: XfasM23_0385 or MetaCyc_GJJI_407_MONOMER

12. Nicotinamide-D-ribonucleotide amidohydrolase, EC 3.5.1.42
   H2O + beta-nicotinamide D-ribonucleotide <-> NH4(+) + nicotinate beta-D-ribonucleotide  (intracellular)
   Genes: MetaCyc_GJJI_62_MONOMER

13. Nicotinamide amidohydrolase, EC 3.5.1.19
   H2O + nicotinamide <-> NH4(+) + nicotinate  (intracellular)
   Genes: XfasM23_1394 or MetaCyc_GJJI_1428_MONOMER

14. NADPH:NAD+ oxidoreductase, EC 1.6.1.1, 1.6.1.2
   NADPH + NAD(+) <-> NADH(2-) + NADP(+)  (intracellular)
   Genes: XfasM23_0830

15. NADP+ 2'-phosphohydrolase, EC 3.1.3.-
   H2O + NADP(+) <-> NAD(+) + phosphate  (intracellular)

16. NAD nucleosidase, mitochondrial, EC 3.2.2.5, 3.2.2.6, 3.5.1.-
   H2O + NAD(+) <-> H(+) + nicotinamide + ADP-D-ribose  (intracellular)

17. Nicotinamide D-ribonucleotide phosphoribohydrolase, EC 3.2.2.14
   H2O + beta-nicotinamide D-ribonucleotide <-> H(+) + nicotinamide + D-ribose 5-phosphate  (intracellular)

18. NAD+ phosphohydrolase, EC 3.6.1.22, 3.6.1.9, 6.5.1.2
   H2O + NAD(+) <-> 2 H(+) + AMP + beta-nicotinamide D-ribonucleotide  (intracellular)

19. Nicotinamide ribonucleotide phosphohydrolase, EC 3.1.3.5
   H2O + beta-nicotinamide D-ribonucleotide <-> beta-nicotinamide D-riboside + phosphate  (intracellular)
   Genes: XfasM23_0831 or XfasM23_1918 or MetaCyc_GJJI_860_MONOMER

20. glycerone phosphate:iminosuccinate alkyltransferase (cyclizing), EC 2.5.1.72
   Iminoaspartate + glycerone phosphate <-> 2 H2O + quinolinate(2-) + phosphate  (intracellular)
   Genes: XfasM23_0922 or MetaCyc_GJJI_952_MONOMER

Subsystem: Nicotinate and nicotinamide metabolism